One subsystem of Coprococcus_catus_GD/7_SEED_model (LuisSoares/MMinte), a genome-scale metabolic model of Pseudocoprococcus catus GD/7: 4 reactions and 5 genes.
The model file names no subsystems; reactions are grouped by the subsystem or pathway that their identifiers have in BiGG, VMH, KEGG or MetaCyc, so a group may be only a fragment of its pathway.

reaction | equation | compartment | EC | gene rule | PMID
UDP-N-acetylmuramate:L-alanine ligase (ADP-forming) | ATP + L-Alanine + UDP-MurNAc -> ADP + Phosphate + H+ + UDP-N-acetylmuramoyl-L-alanine | cytosol_0 | 6.3.2.8 | fig|717962.3.peg.1376 | -
UDP-N-acetylmuramoyl-L-alanine:D-glutamate ligase(ADP-forming) | ATP + D-Glutamate + UDP-N-acetylmuramoyl-L-alanine -> ADP + Phosphate + H+ + UDP-N-acetylmuramoyl-L-alanyl-D-glutamate | cytosol_0 | 6.3.2.9 | fig|717962.3.peg.2408 | -
glutamate racemase | L-Glutamate <-> D-Glutamate | cytosol_0 | 5.1.1.3 | fig|717962.3.peg.516 or RefSeq.717962.3.FP929038.CDS.745141.746064.fwd | -
D glutamate hydro lyase cyclizing 5 oxo D proline forming | D-Glutamate <-> H2O + 5-Oxo-D-proline | cytosol_0 | 4.2.1.48 | fig|717962.3.peg.1485 | -

Subsystem: D-Glutamine and D-glutamate metabolism